702439.159 (emmamglass/Bacterial_Pathogens_GENRE_Database): genome-scale metabolic model of Prevotella nigrescens F0103
File 702439.159.sbml in the GitHub repository emmamglass/Bacterial_Pathogens_GENRE_Database.

The model has 948 reactions, 1031 metabolites and 677 genes. Metabolites by compartment: cytosol 988, extracellular 43.
The model file names no subsystems; reactions are grouped by the subsystem or pathway that their identifiers have in BiGG, VMH, KEGG or MetaCyc, so a group may be only a fragment of its pathway.

Subsystems (reactions, genes):
- Reactions with no subsystem: 136, 106
- Purine metabolism: 72, 81
- Pyrimidine metabolism: 62, 67
- Fatty acid biosynthesis: 44, 13
- Exchange and demand reactions: 44, 0
- Transport: 37, 0
- Aminoacyl-tRNA biosynthesis: 19, 26
- Ubiquinone and other terpenoid-quinone biosynthesis: 19, 14
- Glycolysis / Gluconeogenesis: 19, 23
- Porphyrin and chlorophyll metabolism: 17, 19
- Folate biosynthesis: 17, 16
- One carbon pool by folate: 16, 10
- Glycerophospholipid metabolism: 15, 11
- Cysteine and methionine metabolism: 15, 21
- Arginine and proline metabolism: 15, 14
- Glycine, serine and threonine metabolism: 15, 19
- Lipopolysaccharide biosynthesis: 15, 16
- Valine, leucine and isoleucine degradation: 15, 6
- Nicotinate and nicotinamide metabolism: 14, 18
- Terpenoid backbone biosynthesis: 12, 10
- Amino sugar and nucleotide sugar metabolism: 12, 13
- Phenylalanine, tyrosine and tryptophan biosynthesis: 12, 15
- Fructose and mannose metabolism: 11, 15
- Starch and sucrose metabolism: 10, 21
- Pentose phosphate pathway: 10, 10
- Riboflavin metabolism: 10, 9
- Pantothenate and CoA biosynthesis: 10, 8
- Alanine, aspartate and glutamate metabolism: 9, 12
- Thiamine metabolism: 9, 14
- Selenocompound metabolism: 9, 21
- Drug metabolism - other enzymes: 9, 9
- Lysine biosynthesis: 8, 10
- Peptidoglycan biosynthesis: 8, 15
- Vitamin B6 metabolism: 8, 5
- Galactose metabolism: 7, 5
- Methane metabolism: 7, 6
- Glutathione metabolism: 6, 6
- Tryptophan metabolism: 6, 4
- Pyruvate metabolism: 6, 9
- Histidine metabolism: 6, 5
- Streptomycin biosynthesis: 6, 8
- Chlorocyclohexane and chlorobenzene degradation: 6, 2
- Citrate cycle (TCA cycle): 5, 14
- Phenylalanine metabolism: 5, 4
- Nitrogen metabolism: 5, 12
- Inositol phosphate metabolism: 5, 3
- Glycerolipid metabolism: 4, 9
- Limonene and pinene degradation: 4, 1
- Glyoxylate and dicarboxylate metabolism: 4, 10
- Biotin metabolism: 4, 3
- Toluene degradation: 4, 2
- Fatty Acid Degradation: 4, 2
- D-Glutamine and D-glutamate metabolism: 3, 3
- C5-Branched dibasic acid metabolism: 3, 5
- Butanoate metabolism: 3, 3
- Propanoate metabolism: 3, 3
- D-Alanine metabolism: 3, 4
- Phosphonate and phosphinate metabolism: 3, 3
- beta-Alanine metabolism: 3, 3
- Taurine and hypotaurine metabolism: 3, 3
- fatty acid beta-oxidation II (peroxisome): 3, 2
- Caprolactam degradation: 2, 3
- Arachidonic acid metabolism: 2, 2
- dTDP-3-acetamido-alpha-D-fucose biosynthesis: 2, 2
- Carbon fixation in photosynthetic organisms: 2, 2
- Sphingolipid metabolism: 2, 3
- Sulfur metabolism: 2, 2
- Lipoic acid metabolism: 2, 1
- Styrene degradation: 2, 2
- Fluorobenzoate degradation: 2, 1
- Biosynthesis of type II polyketide products: 2, 1
- Pentose and glucuronate interconversions: 2, 2
- Butirosin and neomycin biosynthesis: 2, 1
- phosphatidylcholine biosynthesis VI: 2, 0
- Lysine degradation: 2, 0
- lupanine biosynthesis: 2, 0
- yersiniabactin biosynthesis: 2, 0
- Phenylpropanoid biosynthesis: 1, 1
- Zeatin biosynthesis: 1, 2
- enterobacterial common antigen biosynthesis: 1, 3
- Penicillin and cephalosporin biosynthesis: 1, 2
- Kdo transfer to lipid IVA III (Chlamydia): 1, 1
- pyruvate fermentation to acetate and lactate I: 1, 1
- superpathway of cytosolic glycolysis (plants), pyruvate dehydrogenase and TCA cycle: 1, 1
- Ascorbate and aldarate metabolism: 1, 1
- superpathway of (Kdo)2-lipid A biosynthesis: 1, 1
- lactose degradation II: 1, 1
- Biosynthesis of ansamycins: 1, 1
- Cyanoamino acid metabolism: 1, 1
- superpathway of seleno-compound metabolism: 1, 1
- Chloroalkane and chloroalkene degradation: 1, 2
- Biosynthesis of unsaturated fatty acids: 1, 4
- Polycyclic aromatic hydrocarbon degradation: 1, 1
- Benzoate degradation: 1, 1
- Tyrosine metabolism: 1, 1
- N-Glycan biosynthesis: 1, 2
- molybdenum cofactor biosynthesis: 1, 2
- nylon-6 oligomer degradation: 1, 1
- Glycosphingolipid biosynthesis - ganglio series: 1, 2
- Aminobenzoate degradation: 1, 1
- Carotenoid biosynthesis: 1, 1
- Polyketide sugar unit biosynthesis: 1, 1
- Nitrotoluene degradation: 1, 1
- Rapoport-Luebering glycolytic shunt: 1, 1
- Valine, leucine and isoleucine biosynthesis: 1, 0
- hydrogen sulfide biosynthesis II (mammalian): 1, 0
- lovastatin biosynthesis: 1, 0
- superpathway of chorismate metabolism: 1, 0
- L-valine degradation I: 1, 0
- superpathway of indole-3-acetate conjugate biosynthesis: 1, 0
- aldoxime degradation: 1, 0
- superpathway of L-arginine, putrescine, and 4-aminobutanoate degradation: 1, 0
- superpathway of coenzyme A biosynthesis III (mammals): 1, 0
- L-tyrosine degradation III: 1, 0
- L-phenylalanine degradation III: 1, 0
- Steroid biosynthesis: 1, 0
- iron reduction and absorption: 1, 0
- 1,3-propanediol biosynthesis (engineered): 1, 0
- archaetidylserine and archaetidylethanolamine biosynthesis: 1, 0

Biomass reaction Biomass Reaction: 0.4 Protein biosynthesis + 0.15 RNA transcription + 0.05 DNA replication + 0.05 Lipid + 0.2 Cofactor Pool + 20 H2O + 20 ATP => Biomass + 20 ADP + 20 Phosphate